One subsystem of SRR9275513.asm1 (Gibbons-Lab/2021_microbiome_course_data), a genome-scale metabolic model of an organism or community that the file does not name: 11 reactions and 8 genes.
The model file names no subsystems; reactions are grouped by the subsystem or pathway that their identifiers have in BiGG, VMH, KEGG or MetaCyc, so a group may be only a fragment of its pathway.

1. N-Acetylneuraminate pyruvate-lyase, EC 2.5.1.56
   N-Acetyl-D-mannosamine + H2O + Phosphoenolpyruvate ⇌ N-Acetylneuraminate + Phosphate  (cytosol)

2. Murein polymerizing transglycosylase
   2 Undecaprenyl-diphospho-N-acetylmuramoyl-(N-acetylglucosamine)-L-ala-D-glu-meso-2,6-diaminopimeloyl-D-ala-D-ala [cytosol] → 2 H+ [cytosol] + Two linked disacharide pentapeptide murein units (uncrosslinked, middle of chain) [periplasm] + 2 Undecaprenyl diphosphate [cytosol]
   Genes: k141_142_10 or k141_142_5 or k141_14_6 or k141_58_43 or k141_7_25 or k141_80_3 or (k141_142_5 and k141_14_6) or (k141_142_5 and k141_58_43) or (k141_142_5 and k141_7_25)

3. Murein crosslinking transpeptidase 1A:(A2pm->D-ala) (periplasm)
   Two linked disacharide pentapeptide murein units (uncrosslinked, middle of chain) → D-Alanine + Two disacharide linked murein units, pentapeptide crosslinked tetrapeptide (A2pm->D-ala) (middle of chain)  (periplasm)
   Genes: k141_142_10 or k141_145_18 or k141_148_18 or k141_14_6 or k141_58_43 or k141_7_25 or (k141_145_18 and k141_148_18) or (k141_145_18 and k141_148_18 and k141_7_25)

4. Murein L,D-carboxypeptidase (murein5px4p) (periplasm), EC 3.4.17.13
   H2O + Two disacharide linked murein units, pentapeptide crosslinked tetrapeptide (A2pm->D-ala) (middle of chain) → D-Alanyl-D-alanine + Two disacharide linked murein units, tripeptide crosslinked tetrapeptide (A2pm->D-ala) (middle of chain)  (periplasm)

5. Murein crosslinking transpeptidase 1B:(A2pm->A2pm) (periplasm)
   Two linked disacharide pentapeptide murein units (uncrosslinked, middle of chain) → D-Alanyl-D-alanine + Two disacharide linked murein units, pentapeptide corsslinked tripeptide (A2pm->A2pm) (middle of chain)  (periplasm)
   Genes: k141_145_18 or k141_14_6 or k141_58_43 or k141_7_25

6. Murein L,D-carboxypeptidase (murein5px3p) (periplasm), EC 3.4.17.13
   H2O + Two disacharide linked murein units, pentapeptide corsslinked tripeptide (A2pm->A2pm) (middle of chain) → D-Alanyl-D-alanine + Two disacharide linked murein units, tripeptide crosslinked tripeptide (A2pm->A2pm) (middle of chain)  (periplasm)

7. Murein D,D-carboxypeptidase (murein5p5p) (periplasm), EC 3.4.16.4
   H2O + Two linked disacharide pentapeptide murein units (uncrosslinked, middle of chain) → D-Alanine + Two linked disacharide pentapeptide and tetrapeptide murein units (uncrosslinked, middle of chain)  (periplasm)

8. Murein D,D-carboxypeptidase (murein5p4p) (periplasm), EC 3.4.16.4
   H2O + Two linked disacharide pentapeptide and tetrapeptide murein units (uncrosslinked, middle of chain) → D-Alanine + Two linked disacharide tetrapeptide murein units (uncrosslinked, middle of chain)  (periplasm)

9. Murein L,D-carboxypeptidase (murein5p5p) (periplasm), EC 3.4.17.13
   H2O + Two linked disacharide pentapeptide murein units (uncrosslinked, middle of chain) → D-Alanyl-D-alanine + Two linked disacharide pentapeptide and tripeptide murein units (uncrosslinked, middle of chain)  (periplasm)

10. Murein D,D-carboxypeptidase (murein5p3p) (periplasm), EC 3.4.16.4
   H2O + Two linked disacharide pentapeptide and tripeptide murein units (uncrosslinked, middle of chain) → D-Alanine + Two linked disacharide tetrapeptide and tripeptide murein units (uncrosslinked, middle of chain)  (periplasm)

11. Murein L,D-carboxypeptidase (murein4p3p) (periplasm), EC 3.4.17.13
   H2O + Two linked disacharide tetrapeptide and tripeptide murein units (uncrosslinked, middle of chain) → D-Alanine + Two linked disacharide tripeptide murein units (uncrosslinked, middle of chain)  (periplasm)

Genes: k141_142_10, k141_145_18, k141_148_18, k141_14_6, k141_58_43, k141_7_25, k141_142_5, k141_80_3

Subsystem: Murein Biosynthesis